Terpenoid backbone biosynthesis in Enterococcus faecalis T10
Subsystem of AGORA2 Enterococcus faecalis T10, a genome-scale metabolic model of Enterococcus faecalis T10, version 2.01. It holds 12 reactions and 5 genes.

1. 1-deoxy-D-xylulose 5-phosphate synthase (DXPS), EC 4.1.3.37
   Glyceraldehyde 3-phosphate + H+ + Pyruvate -> CO2 + 1-deoxy-D-xylulose 5-phosphate  (cytosol)

2. 1-deoxy-D-xylulose reductoisomerase (DXPRIi), EC 1.1.1.267
   1-deoxy-D-xylulose 5-phosphate + H+ + NADPH -> 2-C-methyl-D-erythritol 4-phosphate + NADP+  (cytosol)

3. 2-C-methyl-D-erythritol 4-phosphate cytidylyltransferase (MEPCT), EC 2.7.7.60
   2-C-methyl-D-erythritol 4-phosphate + CTP + H+ -> 4-(cytidine 5-diphospho)-2-C-methyl-D-erythritol + Diphosphate  (cytosol)

4. 4-(cytidine 5-diphospho)-2-C-methyl-D-erythritol kinase (CDPMEK), EC 2.7.1.148
   4-(cytidine 5-diphospho)-2-C-methyl-D-erythritol + ATP -> 2-phospho-4-(cytidine 5-diphospho)-2-C-methyl-D-erythritol + ADP + H+  (cytosol)
   Genes: WMW_RS03745

5. 2-C-methyl-D-erythritol 2,4-cyclodiphosphate synthase (MECDPS), EC 4.6.1.12
   2-phospho-4-(cytidine 5-diphospho)-2-C-methyl-D-erythritol -> 2-C-methyl-D-erythritol 2,4-cyclodiphosphate + CMP  (cytosol)
   Genes: WMW_RS03700

6. 2C-methyl-D-erythritol 2,4 cyclodiphosphate dehydratase (MECDPDH2), EC 1.17.7.1
   2-C-methyl-D-erythritol 2,4-cyclodiphosphate + NADH -> 1-hydroxy-2-methyl-2-(E)-butenyl 4-diphosphate + H2O + NAD+  (cytosol)

7. 1-hydroxy-2-methyl-2-(E)-butenyl 4-diphosphate reductase (dmpp) (DMPPS), EC 1.17.1.2
   1-hydroxy-2-methyl-2-(E)-butenyl 4-diphosphate + H+ + NADH -> Dimethylallyl diphosphate + H2O + NAD+  (cytosol)

8. geranylgeranyltranstransferase (GGTT), EC 2.5.1.81
   2-trans,6-trans,10-trans-geranylgeranyl diphosphate(3-) + Isopentenyl diphosphate -> all-trans-Pentaprenyl diphosphate + Diphosphate  (cytosol)
   Genes: (WMW_RS16425 or WMW_RS11610) or WMW_RS16420

9. trans-pentaprenyltranstransferase (PPTT), EC 2.5.1.90
   Isopentenyl diphosphate + all-trans-Pentaprenyl diphosphate -> all-trans-Hexaprenyl diphosphate + Diphosphate  (cytosol)
   Genes: (WMW_RS11610 or WMW_RS16425) or WMW_RS16420

10. trans-hexaprenyltranstransferase (HEXTT), EC 2.5.1.30
   all-trans-Hexaprenyl diphosphate + Isopentenyl diphosphate -> all-trans-Heptaprenyl diphosphate + Diphosphate  (cytosol)
   Genes: (WMW_RS16425 or WMW_RS11610) and WMW_RS16420

11. all-trans-Heptaprenyltransferase (HETT), EC 2.5.1.90
   all-trans-Heptaprenyl diphosphate + Isopentenyl diphosphate -> all-trans-Octaprenyl diphosphate + Diphosphate  (cytosol)

12. prenyl transferase (PREN), EC 2.5.1.30
   Farnesyl diphosphate + 4 Isopentenyl diphosphate -> all-trans-Heptaprenyl diphosphate + 4 Diphosphate  (cytosol)